Limonene and pinene degradation in Geobacillus sp. (strain WCH70)
Subsystem of Path2Models BMID000000141099, a genome-scale metabolic model of Geobacillus sp. (strain WCH70). It holds 1 reaction and 2 genes.
The model assigns no subsystems; reactions are grouped by the KEGG pathway of their KEGG reaction, so a group may be only a fragment of its pathway. Arrows are two-way because the pipeline did not curate directions.

reaction | equation | compartment | EC | gene rule | PMID
MNXR4546_i: Aldehyde:NAD+ oxidoreductase | H2O + perillyl aldehyde + NAD(+) <-> 2 H(+) + NADH(2-) + perillate | intracellular | 1.2.1.3 | GWCH70_0383 or GWCH70_3145 | -